isoprene biosynthesis II (engineered) in an organism or community that the file does not name
Subsystem of GCA_900200035.1 (dienerlab/2026_strain_course), a genome-scale metabolic model of an organism or community that the file does not name. It holds 22 reactions and 7 genes.

1. Succinyl-CoA:acetyl-CoA C-acyltransferase, EC 2.3.1.16, 2.3.1.9
   CoA + 3-Oxoadipyl-CoA -> Acetyl-CoA + Succinyl-CoA  (cytosol)
   Genes: FZTC01000007_1_82 or FZTC01000019_1_107 or FZTC01000019_1_573 or FZTC01000022_1_259 or FZTC01000023_1_88 or FZTC01000034_1_29

2. Acetyl-CoA:acetyl-CoA C-acetyltransferase, EC 2.3.1.16, 2.3.1.9
   2 Acetyl-CoA <-> CoA + Acetoacetyl-CoA  (cytosol)
   Genes: FZTC01000007_1_82 or FZTC01000019_1_107 or FZTC01000019_1_573 or FZTC01000022_1_259 or FZTC01000023_1_88 or FZTC01000034_1_29

3. acetyl-CoA:propanoyl-CoA 2-C-acetyltransferase, EC 2.3.1.16, 2.3.1.9
   Acetyl-CoA + Propionyl-CoA <-> CoA + 2-Methylacetoacetyl-CoA  (cytosol)
   Genes: FZTC01000007_1_82 or FZTC01000019_1_107 or FZTC01000019_1_573 or FZTC01000022_1_259 or FZTC01000023_1_88 or FZTC01000034_1_29

4. butanoyl-CoA:acetyl-CoA C-butanoyltransferase, EC 2.3.1.16, 2.3.1.9
   Acetyl-CoA + Butyryl-CoA <-> CoA + 3-Oxohexanoyl-CoA  (cytosol)
   Genes: FZTC01000007_1_82 or FZTC01000019_1_107 or FZTC01000019_1_573 or FZTC01000022_1_259 or FZTC01000023_1_88 or FZTC01000034_1_29

5. Octanoyl-CoA:acetyl-CoA C-acyltransferase, EC 2.3.1.16, 2.3.1.9
   Acetyl-CoA + Octanoyl-CoA <-> CoA + 3-Oxodecanoyl-CoA  (cytosol)
   Genes: FZTC01000007_1_82 or FZTC01000019_1_107 or FZTC01000019_1_573 or FZTC01000022_1_259 or FZTC01000023_1_88 or FZTC01000034_1_29

6. myristoyl-CoA:acetylCoA C-myristoyltransferase, EC 2.3.1.16, 2.3.1.9
   Acetyl-CoA + Myristoyl-CoA <-> CoA + 3-Oxopalmitoyl-CoA  (cytosol)
   Genes: FZTC01000007_1_82 or FZTC01000019_1_107 or FZTC01000019_1_573 or FZTC01000022_1_259 or FZTC01000023_1_88 or FZTC01000034_1_29

7. Decanoyl-CoA:acetyl-CoA C-acyltransferase, EC 2.3.1.16, 2.3.1.9
   Acetyl-CoA + Decanoyl-CoA <-> CoA + 3-Oxododecanoyl-CoA  (cytosol)
   Genes: FZTC01000007_1_82 or FZTC01000019_1_107 or FZTC01000019_1_573 or FZTC01000022_1_259 or FZTC01000023_1_88 or FZTC01000034_1_29

8. Hexanoyl-CoA:acetyl-CoA C-acyltransferase, EC 2.3.1.16, 2.3.1.9
   Acetyl-CoA + Hexanoyl-CoA <-> CoA + 3-Oxooctanoyl-CoA  (cytosol)
   Genes: FZTC01000007_1_82 or FZTC01000019_1_107 or FZTC01000019_1_573 or FZTC01000022_1_259 or FZTC01000023_1_88 or FZTC01000034_1_29

9. rxn03796, EC 2.3.1.16, 2.3.1.9
   CoA + Benzoyl acetyl-CoA <-> H+ + Acetyl-CoA + Benzoyl-CoA  (cytosol)
   Genes: FZTC01000007_1_82 or FZTC01000019_1_107 or FZTC01000019_1_573 or FZTC01000022_1_259 or FZTC01000023_1_88 or FZTC01000034_1_29

10. Acyl-CoA:acetyl-CoA C-acyltransferase, EC 2.3.1.16, 2.3.1.9
   Acetyl-CoA + Acyl-CoA <-> CoA + 3-Oxoacyl-CoA  (cytosol)
   Genes: FZTC01000007_1_82 or FZTC01000019_1_107 or FZTC01000019_1_573 or FZTC01000022_1_259 or FZTC01000023_1_88 or FZTC01000034_1_29

11. Lauroyl-CoA:acetyl-CoA C-acyltransferase, EC 2.3.1.16, 2.3.1.9
   Acetyl-CoA + Lauroyl-CoA <-> CoA + 3-Oxotetradecanoyl-CoA  (cytosol)
   Genes: FZTC01000007_1_82 or FZTC01000019_1_107 or FZTC01000019_1_573 or FZTC01000022_1_259 or FZTC01000023_1_88 or FZTC01000034_1_29

12. rxn07681, EC 2.3.1.16, 2.3.1.9
   Acetyl-CoA + OPC6-CoA <-> CoA + 3-Oxo-OPC8-CoA  (cytosol)
   Genes: FZTC01000007_1_82 or FZTC01000019_1_107 or FZTC01000019_1_573 or FZTC01000022_1_259 or FZTC01000023_1_88 or FZTC01000034_1_29

13. rxn07685, EC 2.3.1.16, 2.3.1.9
   Acetyl-CoA + OPC4-CoA <-> CoA + 3-Oxo-OPC6-CoA  (cytosol)
   Genes: FZTC01000007_1_82 or FZTC01000019_1_107 or FZTC01000019_1_573 or FZTC01000022_1_259 or FZTC01000023_1_88 or FZTC01000034_1_29

14. rxn07689, EC 2.3.1.16, 2.3.1.9
   Acetyl-CoA + (+)-7-Isojasmonic acid CoA <-> CoA + 3-Oxo-OPC4-CoA  (cytosol)
   Genes: FZTC01000007_1_82 or FZTC01000019_1_107 or FZTC01000019_1_573 or FZTC01000022_1_259 or FZTC01000023_1_88 or FZTC01000034_1_29

15. rxn07727, EC 2.3.1.16, 2.3.1.9
   Acetyl-CoA + (4Z,7Z,10Z,13Z,16Z,19Z)-Docosahexaenoyl-CoA <-> CoA + (6Z,9Z,12Z,15Z,18Z,21Z)-3-Oxotetracosahexa-6,9,12,15,18,21-enoyl-CoA  (cytosol)
   Genes: FZTC01000007_1_82 or FZTC01000019_1_107 or FZTC01000019_1_573 or FZTC01000022_1_259 or FZTC01000023_1_88 or FZTC01000034_1_29

16. rxn07743, EC 2.3.1.16, 2.3.1.9
   Acetyl-CoA + (4Z,7Z,10Z,13Z,16Z)-Docosapentaenoyl-CoA <-> CoA + (6Z,9Z,12Z,15Z,18Z)-3-Oxotetracosapenta-6,9,12,15,18-enoyl-CoA  (cytosol)
   Genes: FZTC01000007_1_82 or FZTC01000019_1_107 or FZTC01000019_1_573 or FZTC01000022_1_259 or FZTC01000023_1_88 or FZTC01000034_1_29

17. 7-methyl-3-oxo-6-octenoyl-CoA:acetyl-CoA C-acyltransferase, EC 2.3.1.16, 2.3.1.9
   CoA + 7-Methyl-3-oxo-6-octenoyl-CoA <-> Acetyl-CoA + 5-Methylhex-4-enoyl-CoA  (cytosol)
   Genes: FZTC01000007_1_82 or FZTC01000019_1_107 or FZTC01000019_1_573 or FZTC01000022_1_259 or FZTC01000023_1_88 or FZTC01000034_1_29

18. 3-methylcrotonyl-CoA:acetyl-CoA C-acyltransferase, EC 2.3.1.16, 2.3.1.9
   CoA + 5-Methyl-3-oxo-4-hexenoyl-CoA <-> H+ + Acetyl-CoA + Dimethylacryloyl-CoA  (cytosol)
   Genes: FZTC01000007_1_82 or FZTC01000019_1_107 or FZTC01000019_1_573 or FZTC01000022_1_259 or FZTC01000023_1_88 or FZTC01000034_1_29

19. Isopentenyl-diphosphate delta3-delta2-isomerase, EC 5.3.3.2
   Isopentenyldiphosphate <-> DMAPP  (cytosol)
   Genes: FZTC01000034_1_45

20. acetyl-CoA C-acyltransferase, putative / 3-ketoacyl-CoA thiolase, putative, EC 2.3.1.16, 2.3.1.9
   CoA + 3alpha,7alpha-Dihydroxy-5beta-24-oxocholestanoyl-CoA -> Propionyl-CoA + Chenodeoxyglycocholoyl-CoA  (cytosol)
   Genes: FZTC01000007_1_82 or FZTC01000019_1_107 or FZTC01000019_1_573 or FZTC01000022_1_259 or FZTC01000023_1_88 or FZTC01000034_1_29

21. 3-ketoacyl-CoA thiolase, EC 2.3.1.16, 2.3.1.9
   CoA + 3-Oxostearoyl-CoA -> H+ + Acetyl-CoA + Palmitoyl-CoA  (cytosol)
   Genes: FZTC01000007_1_82 or FZTC01000019_1_107 or FZTC01000019_1_573 or FZTC01000022_1_259 or FZTC01000023_1_88 or FZTC01000034_1_29

22. Isopentenyl phosphate isomerase, EC 5.3.3.2
   Isopentenyl phosphate <-> DMAP  (cytosol)
   Genes: FZTC01000034_1_45

Genes: FZTC01000007_1_82, FZTC01000019_1_107, FZTC01000019_1_573, FZTC01000022_1_259, FZTC01000023_1_88, FZTC01000034_1_29, FZTC01000034_1_45